One subsystem of AGORA2 Dorea nov ERR2230118, a genome-scale metabolic model of Dorea nov ERR2230118, version 2.01: 4 reactions and 2 genes.

reaction | equation | compartment | EC | gene rule | PMID
Aminobutyraldehyde Dehydrogenase | 4-Aminobutanal + H2O + NAD+ -> 4-Aminobutanoate + 2 H+ + NADH | cytosol | 1.2.1.-, 1.2.1.19, 1.2.1.3 | ERR2230118.contigs.RAST.CDS.768 | -
4-Aminobutyraldehyde:nad[c]+ oxidoreductase | 4-Aminobutanal + H2O + NADP+ <-> 4-Aminobutanoate + 2 H+ + NADPH | cytosol | 1.2.1.3 | ERR2230118.contigs.RAST.CDS.768 | -
Aspartate 1-Decarboxylase | L-aspartate + H+ -> beta-alanine + CO2 | cytosol | 4.1.1.11, 4.1.1.15 | ERR2230118.contigs.RAST.CDS.679 | -
Beta-Aminopropion Aldehyde:NAD+ Oxidoreductase | beta-Aminopropion aldehyde + H2O + NAD+ -> beta-alanine + 2 H+ + NADH | cytosol | - | ERR2230118.contigs.RAST.CDS.768 | -

Subsystem: Beta-alanine metabolism